A KEGG organism pathway
Organism: Thiospirochaeta perfilievii (Prokaryotes > Bacteria > Spirochaetota > Thiospirochaeta)
Derived from the reference map by orthology, which does not show that the pathway is active here.

## Reaction sequence 1
(1) Pyruvate => (S)-2-Acetolactate. (S)-2-Acetolactate + CO2 <=> 2 Pyruvate (R00226, EC 2.2.1.6). Catalysed by acetolactate synthase I/II/III large subunit: ilvB (EW093_01775); acetolactate synthase I/III small subunit: ilvN (EW093_01780).
(2) (S)-2-Acetolactate <=> 3-Hydroxy-3-methyl-2-oxobutanoic acid (R05071, EC 1.1.1.86). Catalysed by ketol-acid reductoisomerase: ilvC (EW093_16770).
(3) 3-Hydroxy-3-methyl-2-oxobutanoic acid => (R)-2,3-Dihydroxy-3-methylbutanoate. (R)-2,3-Dihydroxy-3-methylbutanoate + NADP+ <=> 3-Hydroxy-3-methyl-2-oxobutanoic acid + NADPH + H+ (R04440, EC 1.1.1.86). Catalysed by ketol-acid reductoisomerase: ilvC.
  Alternative to steps 2-3: (S)-2-Acetolactate => (R)-2,3-Dihydroxy-3-methylbutanoate. (R)-2,3-Dihydroxy-3-methylbutanoate + NADP+ <=> (S)-2-Acetolactate + NADPH + H+ (R04439, EC 1.1.1.86). Catalysed by ketol-acid reductoisomerase: ilvC.
(4) (R)-2,3-Dihydroxy-3-methylbutanoate => 3-Methyl-2-oxobutanoic acid. (R)-2,3-Dihydroxy-3-methylbutanoate <=> 3-Methyl-2-oxobutanoic acid + H2O (R04441, EC 4.2.1.9). Catalysed by dihydroxy-acid dehydratase: EW093_12010.
(5) 3-Methyl-2-oxobutanoic acid <=> L-Valine. L-Valine + 2-Oxoglutarate <=> 3-Methyl-2-oxobutanoic acid + L-Glutamate (R01214, EC 2.6.1.42). Catalysed by branched-chain amino acid aminotransferase: EW093_10530, EW093_12175.
(6) New starting compound: 2-Oxobutanoate => (S)-2-Aceto-2-hydroxybutanoate. Pyruvate + 2-Oxobutanoate <=> (S)-2-Aceto-2-hydroxybutanoate + CO2 (R08648, EC 2.2.1.6). Catalysed by acetolactate synthase I/II/III large subunit: ilvB; acetolactate synthase I/III small subunit: ilvN.
(7) (S)-2-Aceto-2-hydroxybutanoate <=> (R)-3-Hydroxy-3-methyl-2-oxopentanoate (R05069, EC 1.1.1.86). Catalysed by ketol-acid reductoisomerase: ilvC.
(8) (R)-3-Hydroxy-3-methyl-2-oxopentanoate => (R)-2,3-Dihydroxy-3-methylpentanoate. (R)-2,3-Dihydroxy-3-methylpentanoate + NADP+ <=> (R)-3-Hydroxy-3-methyl-2-oxopentanoate + NADPH + H+ (R05068, EC 1.1.1.86). Catalysed by ketol-acid reductoisomerase: ilvC.
(9) (R)-2,3-Dihydroxy-3-methylpentanoate => (S)-3-Methyl-2-oxopentanoic acid. (R)-2,3-Dihydroxy-3-methylpentanoate <=> (S)-3-Methyl-2-oxopentanoic acid + H2O (R05070, EC 4.2.1.9). Catalysed by dihydroxy-acid dehydratase: EW093_12010.
(10) (S)-3-Methyl-2-oxopentanoic acid <=> L-Isoleucine. L-Isoleucine + 2-Oxoglutarate <=> (S)-3-Methyl-2-oxopentanoic acid + L-Glutamate (R02199, EC 2.6.1.42). Catalysed by branched-chain amino acid aminotransferase: EW093_10530, EW093_12175.

## Reaction sequence 2 (genes listed for only part of it)
(1) L-Aspartate => 4-Phospho-L-aspartate. ATP + L-Aspartate <=> ADP + 4-Phospho-L-aspartate (R00480, EC 2.7.2.4). Catalysed by aspartate kinase: EW093_00375, EW093_04345, EW093_08645.
(2) 4-Phospho-L-aspartate => L-Aspartate 4-semialdehyde. L-Aspartate 4-semialdehyde + Orthophosphate + NADP+ <=> 4-Phospho-L-aspartate + NADPH + H+ (R02291, EC 1.2.1.11). Catalysed by aspartate-semialdehyde dehydrogenase: asd (EW093_00370).
(3) L-Aspartate 4-semialdehyde => L-Homoserine. L-Homoserine + NAD+ <=> L-Aspartate 4-semialdehyde + NADH + H+ (R01773, EC 1.1.1.3). Catalysed by homoserine dehydrogenase: EW093_12240. Alternatively: L-Homoserine + NADP+ <=> L-Aspartate 4-semialdehyde + NADPH + H+ (R01775, EC 1.1.1.3). Catalysed by homoserine dehydrogenase: EW093_12240.
(4) L-Homoserine => O-Succinyl-L-homoserine. Succinyl-CoA + L-Homoserine <=> CoA + O-Succinyl-L-homoserine (R01777, EC 2.3.1.46). Catalysed by homoserine O-succinyltransferase/O-acetyltransferase: metA (EW093_09405).
(5) O-Succinyl-L-homoserine => L-Cystathionine. O-Succinyl-L-homoserine + L-Cysteine <=> L-Cystathionine + Succinate (R03260, EC 2.5.1.48). Catalysed by cystathionine gamma-synthase: EW093_05775.
(6) From the product of step 3: L-Homoserine => O-Phospho-L-homoserine. Reaction R01771. No gene is listed for this step.
(7) O-Phospho-L-homoserine => L-Cystathionine. Reaction R13363. No gene is listed for this step.
(8) L-Cystathionine => L-Homocysteine. L-Cystathionine + H2O <=> L-Homocysteine + Ammonia + Pyruvate (R01286, EC 4.4.1.13). Catalysed by cysteine-S-conjugate beta-lyase: EW093_05780.
(9) L-Homocysteine => L-Methionine. 5-Methyltetrahydrofolate + L-Homocysteine <=> Tetrahydrofolate + L-Methionine (R00946, EC 2.1.1.13). Catalysed by 5-methyltetrahydrofolate--homocysteine methyltransferase: metH (EW093_06060); methionine synthase / methylenetetrahydrofolate reductase (NADH): EW093_07960, EW093_14795.

## Reaction sequence 3
(1) Phosphoenolpyruvate + D-Erythrose 4-phosphate => 2-Dehydro-3-deoxy-D-arabino-heptonate 7-phosphate. Phosphoenolpyruvate + D-Erythrose 4-phosphate + H2O <=> 2-Dehydro-3-deoxy-D-arabino-heptonate 7-phosphate + Orthophosphate (R01826, EC 2.5.1.54). Catalysed by 3-deoxy-7-phosphoheptulonate synthase: EW093_01765; 3-deoxy-7-phosphoheptulonate synthase: aroF (EW093_08970).
(2) 2-Dehydro-3-deoxy-D-arabino-heptonate 7-phosphate => 3-Dehydroquinate. 2-Dehydro-3-deoxy-D-arabino-heptonate 7-phosphate <=> 3-Dehydroquinate + Orthophosphate (R03083, EC 4.2.3.4). Catalysed by 3-dehydroquinate synthase: EW093_13560.
(3) 3-Dehydroquinate => 3-Dehydroshikimate. 3-Dehydroquinate <=> 3-Dehydroshikimate + H2O (R03084, EC 4.2.1.10). Catalysed by 3-dehydroquinate dehydratase / shikimate dehydrogenase: aroE (EW093_04205).
(4) 3-Dehydroshikimate => Shikimate. Shikimate + NADP+ <=> 3-Dehydroshikimate + NADPH + H+ (R02413, EC 1.1.1.25). Catalysed by 3-dehydroquinate dehydratase / shikimate dehydrogenase: aroE.
(5) Shikimate => Shikimate 3-phosphate. ATP + Shikimate <=> ADP + Shikimate 3-phosphate (R02412, EC 2.7.1.71). Catalysed by shikimate kinase: EW093_04570, EW093_12300.
(6) Shikimate 3-phosphate => 5-O-(1-Carboxyvinyl)-3-phosphoshikimate. Phosphoenolpyruvate + Shikimate 3-phosphate <=> Orthophosphate + 5-O-(1-Carboxyvinyl)-3-phosphoshikimate (R03460, EC 2.5.1.19). Catalysed by 3-phosphoshikimate 1-carboxyvinyltransferase: aroA (EW093_10495).
(7) 5-O-(1-Carboxyvinyl)-3-phosphoshikimate => Chorismate. 5-O-(1-Carboxyvinyl)-3-phosphoshikimate <=> Chorismate + Orthophosphate (R01714, EC 4.2.3.5). Catalysed by chorismate synthase: EW093_12295.

## Reaction sequence 4
(1) Chorismate => Anthranilate. Chorismate + Ammonia <=> Anthranilate + Pyruvate + H2O (R00985, EC 4.1.3.27). Catalysed by anthranilate synthase component I: EW093_15720; anthranilate synthase/phosphoribosyltransferase: EW093_15725. Alternatively: Chorismate + L-Glutamine <=> Anthranilate + Pyruvate + L-Glutamate (R00986, EC 4.1.3.27). Catalysed by anthranilate synthase component I: EW093_15720; anthranilate synthase/phosphoribosyltransferase: EW093_15725.
(2) Anthranilate => N-(5-Phospho-D-ribosyl)anthranilate. N-(5-Phospho-D-ribosyl)anthranilate + Diphosphate <=> Anthranilate + 5-Phospho-alpha-D-ribose 1-diphosphate (R01073, EC 2.4.2.18). Catalysed by anthranilate synthase/phosphoribosyltransferase: EW093_15725.
(3) N-(5-Phospho-D-ribosyl)anthranilate <=> 1-(2-Carboxyphenylamino)-1-deoxy-D-ribulose 5-phosphate (R03509, EC 5.3.1.24). Catalysed by indole-3-glycerol phosphate synthase / phosphoribosylanthranilate isomerase: EW093_15730.
(4) 1-(2-Carboxyphenylamino)-1-deoxy-D-ribulose 5-phosphate => Indoleglycerol phosphate. 1-(2-Carboxyphenylamino)-1-deoxy-D-ribulose 5-phosphate <=> Indoleglycerol phosphate + CO2 + H2O (R03508, EC 4.1.1.48). Catalysed by indole-3-glycerol phosphate synthase / phosphoribosylanthranilate isomerase: EW093_15730.
(5) Indoleglycerol phosphate => L-Tryptophan. L-Serine + Indoleglycerol phosphate <=> L-Tryptophan + D-Glyceraldehyde 3-phosphate + H2O (R02722, EC 4.2.1.20). Catalysed by tryptophan synthase alpha chain: trpA (EW093_15740); tryptophan synthase beta chain: trpB (EW093_15735), trpB (EW093_16405).

## Reaction sequence 5
(1) L-Glutamate => N-Acetyl-L-glutamate. Acetyl-CoA + L-Glutamate <=> CoA + N-Acetyl-L-glutamate (R00259, EC 2.3.1.1). Catalysed by glutamate N-acetyltransferase / amino-acid N-acetyltransferase: EW093_09890; amino-acid N-acetyltransferase: argA (EW093_09785).
(2) N-Acetyl-L-glutamate => N-Acetyl-L-glutamate 5-phosphate. ATP + N-Acetyl-L-glutamate <=> ADP + N-Acetyl-L-glutamate 5-phosphate (R02649, EC 2.7.2.8). Catalysed by acetylglutamate kinase: argB (EW093_05935).
(3) N-Acetyl-L-glutamate 5-phosphate => N-Acetyl-L-glutamate 5-semialdehyde. N-Acetyl-L-glutamate 5-semialdehyde + Orthophosphate + NADP+ <=> N-Acetyl-L-glutamate 5-phosphate + NADPH + H+ (R03443, EC 1.2.1.38). Catalysed by N-acetyl-gamma-glutamyl-phosphate reductase: argC (EW093_05930).
(4) N-Acetyl-L-glutamate 5-semialdehyde => N-Acetylornithine. N-Acetylornithine + 2-Oxoglutarate <=> N-Acetyl-L-glutamate 5-semialdehyde + L-Glutamate (R02283, EC 2.6.1.11). Catalysed by acetylornithine/N-succinyldiaminopimelate aminotransferase: EW093_05940.
(5) N-Acetylornithine => L-Ornithine. N-Acetylornithine + H2O <=> Acetate + L-Ornithine (R00669, EC 3.5.1.16). Catalysed by acetylornithine deacetylase: EW093_01950. Alternatively: N-Acetylornithine + L-Glutamate <=> L-Ornithine + N-Acetyl-L-glutamate (R02282, EC 2.3.1.35). Catalysed by glutamate N-acetyltransferase / amino-acid N-acetyltransferase: EW093_09890.

## Reaction sequence 6
(1) Glycerone phosphate <=> D-Glyceraldehyde 3-phosphate. D-Glyceraldehyde 3-phosphate <=> Glycerone phosphate (R01015, EC 5.3.1.1). Catalysed by triosephosphate isomerase (TIM): EW093_14480.
(2) D-Glyceraldehyde 3-phosphate <=> 3-Phospho-D-glyceroyl phosphate. D-Glyceraldehyde 3-phosphate + Orthophosphate + NAD+ <=> 3-Phospho-D-glyceroyl phosphate + NADH + H+ (R01061, EC 1.2.1.12). Catalysed by glyceraldehyde 3-phosphate dehydrogenase (phosphorylating): EW093_14400.
(3) 3-Phospho-D-glyceroyl phosphate <=> 3-Phospho-D-glycerate. ATP + 3-Phospho-D-glycerate <=> ADP + 3-Phospho-D-glyceroyl phosphate (R01512, EC 2.7.2.3). Catalysed by phosphoglycerate kinase: EW093_14475.
(4) 3-Phospho-D-glycerate <=> 2-Phospho-D-glycerate. 2-Phospho-D-glycerate <=> 3-Phospho-D-glycerate (R01518, EC 5.4.2.12). Catalysed by 2,3-bisphosphoglycerate-independent phosphoglycerate mutase: EW093_01790.
(5) 2-Phospho-D-glycerate <=> Phosphoenolpyruvate. 2-Phospho-D-glycerate <=> Phosphoenolpyruvate + H2O (R00658, EC 4.2.1.11). Catalysed by enolase 1/2/3: EW093_12125.
(6) Phosphoenolpyruvate => Pyruvate. ATP + Pyruvate <=> ADP + Phosphoenolpyruvate (R00200, EC 2.7.1.40). Catalysed by pyruvate kinase: pyk (EW093_14150).

## Reaction sequence 7
(1) Oxaloacetate + Acetyl-CoA => Citrate. Citrate + CoA <=> Acetyl-CoA + H2O + Oxaloacetate (R00351, EC 2.3.3.5). Catalysed by 2-methylcitrate synthase: EW093_15580.
(2) Citrate => Isocitrate. Citrate <=> cis-Aconitate + H2O (R01325, EC 4.2.1.3). Catalysed by aconitate hydratase A / 2-methylisocitrate dehydratase: EW093_07075. Then: Isocitrate <=> cis-Aconitate + H2O (R01900, EC 4.2.1.3). Catalysed by aconitate hydratase A / 2-methylisocitrate dehydratase: EW093_07075. Alternatively: Citrate <=> Isocitrate (R01324, EC 4.2.1.3). Catalysed by aconitate hydratase A / 2-methylisocitrate dehydratase: EW093_07075.
(3) Isocitrate => 2-Oxoglutarate. Isocitrate + NADP+ <=> Oxalosuccinate + NADPH + H+ (R01899, EC 1.1.1.42). Catalysed by isocitrate dehydrogenase: EW093_04240. Then: Oxalosuccinate <=> 2-Oxoglutarate + CO2 (R00268, EC 1.1.1.42). Catalysed by isocitrate dehydrogenase: EW093_04240. Alternatively: Isocitrate + NADP+ <=> 2-Oxoglutarate + CO2 + NADPH + H+ (R00267, EC 1.1.1.42). Catalysed by isocitrate dehydrogenase: EW093_04240.

## Reaction sequence 8
(1) L-Glutamate => L-Glutamyl 5-phosphate. ATP + L-Glutamate <=> ADP + L-Glutamyl 5-phosphate (R00239, EC 2.7.2.11). Catalysed by glutamate 5-kinase: proB (EW093_12550).
(2) L-Glutamyl 5-phosphate => L-Glutamate 5-semialdehyde. L-Glutamate 5-semialdehyde + Orthophosphate + NADP+ <=> L-Glutamyl 5-phosphate + NADPH + H+ (R03313, EC 1.2.1.41). Catalysed by glutamate-5-semialdehyde dehydrogenase: EW093_12545.
(3) L-Glutamate 5-semialdehyde => (S)-1-Pyrroline-5-carboxylate. L-Glutamate 5-semialdehyde <=> (S)-1-Pyrroline-5-carboxylate + H2O (R03314). Non-enzymatic.
(4) (S)-1-Pyrroline-5-carboxylate => L-Proline. L-Proline + NADP+ <=> (S)-1-Pyrroline-5-carboxylate + NADPH + H+ (R01251, EC 1.5.1.2). Catalysed by pyrroline-5-carboxylate reductase: proC (EW093_12540).

## Reaction sequence 9
(1) Carbamoyl phosphate + L-Ornithine => L-Citrulline. Carbamoyl phosphate + L-Ornithine <=> Orthophosphate + L-Citrulline (R01398, EC 2.1.3.3). Catalysed by ornithine carbamoyltransferase: argF (EW093_04940).
(2) L-Citrulline + L-Aspartate => N-(L-Arginino)succinate. ATP + L-Citrulline + L-Aspartate <=> AMP + Diphosphate + N-(L-Arginino)succinate (R01954, EC 6.3.4.5). Catalysed by argininosuccinate synthase: EW093_05945.
(3) N-(L-Arginino)succinate => L-Arginine + Fumarate. N-(L-Arginino)succinate <=> Fumarate + L-Arginine (R01086, EC 4.3.2.1). Catalysed by argininosuccinate lyase: argH (EW093_10600).

## Reaction sequence 10
(1) L-Serine => O-Acetyl-L-serine. L-Serine + Acetyl-CoA <=> O-Acetyl-L-serine + CoA (R00586, EC 2.3.1.30). Catalysed by serine O-acetyltransferase: EW093_13625.
(2) O-Acetyl-L-serine + Hydrogen sulfide => L-Cysteine. O-Acetyl-L-serine + Hydrogen sulfide <=> L-Cysteine + Acetate (R00897, EC 2.5.1.47). Catalysed by cysteine synthase: cysK (EW093_11185).

## Reaction sequence 11 (genes listed for only part of it)
(1) L-Aspartate => 4-Phospho-L-aspartate. Reaction R00480 (EW093_00375, EW093_04345, EW093_08645), as in step 1 of reaction sequence 2.
(2) 4-Phospho-L-aspartate => L-Aspartate 4-semialdehyde. Reaction R02291 (asd), as in step 2 of reaction sequence 2.
(3) L-Aspartate 4-semialdehyde => (2S,4S)-4-Hydroxy-2,3,4,5-tetrahydrodipicolinate. L-Aspartate 4-semialdehyde + Pyruvate <=> (2S,4S)-4-Hydroxy-2,3,4,5-tetrahydrodipicolinate + H2O (R10147, EC 4.3.3.7). Catalysed by 4-hydroxy-tetrahydrodipicolinate synthase: EW093_13705.
(4) (2S,4S)-4-Hydroxy-2,3,4,5-tetrahydrodipicolinate => 2,3,4,5-Tetrahydrodipicolinate. 2,3,4,5-Tetrahydrodipicolinate + NAD+ + H2O <=> (2S,4S)-4-Hydroxy-2,3,4,5-tetrahydrodipicolinate + NADH + H+ (R04198, EC 1.17.1.8). Catalysed by 4-hydroxy-tetrahydrodipicolinate reductase: dapB (EW093_13710). Alternatively: 2,3,4,5-Tetrahydrodipicolinate + NADP+ + H2O <=> (2S,4S)-4-Hydroxy-2,3,4,5-tetrahydrodipicolinate + NADPH + H+ (R04199, EC 1.17.1.8). Catalysed by 4-hydroxy-tetrahydrodipicolinate reductase: dapB.
(5) 2,3,4,5-Tetrahydrodipicolinate => N-Succinyl-2-L-amino-6-oxoheptanedioate. Succinyl-CoA + 2,3,4,5-Tetrahydrodipicolinate + H2O <=> CoA + N-Succinyl-2-L-amino-6-oxoheptanedioate (R04365, EC 2.3.1.117). Catalysed by 2,3,4,5-tetrahydropyridine-2,6-dicarboxylate N-succinyltransferase: EW093_11820.
(6) N-Succinyl-2-L-amino-6-oxoheptanedioate => N-Succinyl-LL-2,6-diaminoheptanedioate. N-Succinyl-LL-2,6-diaminoheptanedioate + 2-Oxoglutarate <=> N-Succinyl-2-L-amino-6-oxoheptanedioate + L-Glutamate (R04475, EC 2.6.1.17). Catalysed by acetylornithine/N-succinyldiaminopimelate aminotransferase: EW093_05940.
(7) N-Succinyl-LL-2,6-diaminoheptanedioate => LL-2,6-Diaminoheptanedioate. N-Succinyl-LL-2,6-diaminoheptanedioate + H2O <=> Succinate + LL-2,6-Diaminoheptanedioate (R02734, EC 3.5.1.18). Catalysed by succinyl-diaminopimelate desuccinylase: EW093_11835.
(8) LL-2,6-Diaminoheptanedioate => meso-2,6-Diaminoheptanedioate. Reaction R02735. No gene is listed for this step.
(9) meso-2,6-Diaminoheptanedioate => L-Lysine. meso-2,6-Diaminoheptanedioate <=> L-Lysine + CO2 (R00451, EC 4.1.1.20). Catalysed by diaminopimelate decarboxylase: lysA (EW093_11830).

## Reaction sequence 12 (genes listed for only part of it)
(1) 5-Phospho-alpha-D-ribose 1-diphosphate => 1-(5-Phospho-D-ribosyl)-ATP. 1-(5-Phospho-D-ribosyl)-ATP + Diphosphate <=> ATP + 5-Phospho-alpha-D-ribose 1-diphosphate (R01071, EC 2.4.2.17). Catalysed by ATP phosphoribosyltransferase: EW093_15815; ATP phosphoribosyltransferase regulatory subunit: EW093_15820.
(2) 1-(5-Phospho-D-ribosyl)-ATP => Phosphoribosyl-AMP. 1-(5-Phospho-D-ribosyl)-ATP + H2O <=> Phosphoribosyl-AMP + Diphosphate (R04035, EC 3.6.1.31). Catalysed by phosphoribosyl-AMP cyclohydrolase / phosphoribosyl-ATP pyrophosphohydrolase: hisE (EW093_07965).
(3) Phosphoribosyl-AMP => 5-(5-Phospho-D-ribosylaminoformimino)-1-(5-phosphoribosyl)-imidazole-4-carboxamide. Phosphoribosyl-AMP + H2O <=> 5-(5-Phospho-D-ribosylaminoformimino)-1-(5-phosphoribosyl)-imidazole-4-carboxamide (R04037, EC 3.5.4.19). Catalysed by phosphoribosyl-AMP cyclohydrolase: hisI (EW093_15925); phosphoribosyl-AMP cyclohydrolase / phosphoribosyl-ATP pyrophosphohydrolase: hisE.
(4) 5-(5-Phospho-D-ribosylaminoformimino)-1-(5-phosphoribosyl)-imidazole-4-carboxamide <=> N-(5'-Phospho-D-1'-ribulosylformimino)-5-amino-1-(5''-phospho-D-ribosyl)-4-imidazolecarboxamide (R04640, EC 5.3.1.16). Catalysed by phosphoribosylformimino-5-aminoimidazole carboxamide ribotide isomerase: hisA (EW093_08095).
(5) N-(5'-Phospho-D-1'-ribulosylformimino)-5-amino-1-(5''-phospho-D-ribosyl)-4-imidazolecarboxamide => D-erythro-1-(Imidazol-4-yl)glycerol 3-phosphate. N-(5'-Phospho-D-1'-ribulosylformimino)-5-amino-1-(5''-phospho-D-ribosyl)-4-imidazolecarboxamide + L-Glutamine <=> D-erythro-1-(Imidazol-4-yl)glycerol 3-phosphate + 1-(5'-Phosphoribosyl)-5-amino-4-imidazolecarboxamide + L-Glutamate (R04558, EC 4.3.2.10). Catalysed by imidazole glycerol-phosphate synthase subunit HisF: hisF (EW093_02565); imidazole glycerol-phosphate synthase subunit HisH: hisH (EW093_04595).
(6) D-erythro-1-(Imidazol-4-yl)glycerol 3-phosphate => 3-(Imidazol-4-yl)-2-oxopropyl phosphate. D-erythro-1-(Imidazol-4-yl)glycerol 3-phosphate <=> 3-(Imidazol-4-yl)-2-oxopropyl phosphate + H2O (R03457, EC 4.2.1.19). Catalysed by imidazoleglycerol-phosphate dehydratase: hisB (EW093_15810).
(7) 3-(Imidazol-4-yl)-2-oxopropyl phosphate => L-Histidinol phosphate. L-Histidinol phosphate + 2-Oxoglutarate <=> 3-(Imidazol-4-yl)-2-oxopropyl phosphate + L-Glutamate (R03243, EC 2.6.1.9). Catalysed by histidinol-phosphate aminotransferase: hisC (EW093_04670).
(8) L-Histidinol phosphate => L-Histidinol. L-Histidinol phosphate + H2O <=> L-Histidinol + Orthophosphate (R03013, EC 3.1.3.15). Catalysed by histidinol-phosphatase (PHP family): EW093_12315.
(9) L-Histidinol => L-Histidinal. Reaction R03012. No gene is listed for this step.
(10) L-Histidinal => L-Histidine. Reaction R01163. No gene is listed for this step.

## Reaction sequence 13 (genes listed for only part of it)
(1) D-Fructose 6-phosphate + D-Glyceraldehyde 3-phosphate <=> D-Erythrose 4-phosphate + D-Xylulose 5-phosphate (R01067, EC 2.2.1.1). Catalysed by transketolase: EW093_06650, tkt (EW093_12875).
(2) D-Erythrose 4-phosphate + D-Fructose 6-phosphate <=> Sedoheptulose 7-phosphate + D-Glyceraldehyde 3-phosphate. Reaction R08575. No gene is listed for this step.
(3) Sedoheptulose 7-phosphate + D-Glyceraldehyde 3-phosphate <=> D-Ribose 5-phosphate + D-Xylulose 5-phosphate (R01641, EC 2.2.1.1). Catalysed by transketolase: EW093_06650, tkt.
(4) D-Xylulose 5-phosphate <=> D-Ribulose 5-phosphate. D-Ribulose 5-phosphate <=> D-Xylulose 5-phosphate (R01529, EC 5.1.3.1). Catalysed by ribulose-phosphate 3-epimerase: rpe (EW093_14210).
(5) D-Ribulose 5-phosphate <=> D-Ribose 5-phosphate. D-Ribose 5-phosphate <=> D-Ribulose 5-phosphate (R01056, EC 5.3.1.6). Catalysed by ribose 5-phosphate isomerase B: EW093_00440.

## Reaction sequence 14 (genes listed for only part of it)
(1) Pyruvate => (R)-2-Methylmalate. Reaction R07399. No gene is listed for this step.
(2) (R)-2-Methylmalate => 2-Methylmaleate. (R)-2-Methylmalate <=> 2-Methylmaleate + H2O (R03896, EC 4.2.1.35). Catalysed by 3-isopropylmalate/(R)-2-methylmalate dehydratase large subunit: EW093_15205; 3-isopropylmalate/(R)-2-methylmalate dehydratase small subunit: EW093_15200.
(3) 2-Methylmaleate => D-erythro-3-Methylmalate. 2-Methylmaleate + H2O <=> D-erythro-3-Methylmalate (R03898, EC 4.2.1.35). Catalysed by 3-isopropylmalate/(R)-2-methylmalate dehydratase large subunit: EW093_15205; 3-isopropylmalate/(R)-2-methylmalate dehydratase small subunit: EW093_15200.
(4) D-erythro-3-Methylmalate => 2-Oxobutanoate. 2-Oxobutanoate + CO2 + NADH + H+ <=> D-erythro-3-Methylmalate + NAD+ (R00994, EC 1.1.1.85). Catalysed by 3-isopropylmalate dehydrogenase: leuB (EW093_02575).

## Reaction sequence 15 (genes listed for only part of it)
(1) L-Methionine => S-Adenosyl-L-methionine. Orthophosphate + Diphosphate + S-Adenosyl-L-methionine <=> ATP + L-Methionine + H2O (R00177, EC 2.5.1.6). Catalysed by S-adenosylmethionine synthetase: EW093_15555.
(2) S-Adenosyl-L-methionine => S-Adenosyl-L-homocysteine. Reaction R10404. No gene is listed for this step.
(3) S-Adenosyl-L-homocysteine => S-Ribosyl-L-homocysteine. S-Adenosyl-L-homocysteine + H2O <=> S-Ribosyl-L-homocysteine + Adenine (R00194, EC 3.2.2.9). Catalysed by adenosylhomocysteine nucleosidase: mtnN (EW093_04780).
(4) S-Ribosyl-L-homocysteine => L-Homocysteine. S-Ribosyl-L-homocysteine <=> (S)-4,5-Dihydroxypentane-2,3-dione + L-Homocysteine (R01291, EC 4.4.1.21). Catalysed by S-ribosylhomocysteine lyase: EW093_04785.
(5) L-Homocysteine => L-Cystathionine. Reaction R10305. No gene is listed for this step.
(6) L-Cystathionine => L-Cysteine. Reaction R01001. No gene is listed for this step.

## Reaction sequence 16 (genes listed for only part of it)
(1) 3-Phospho-D-glycerate <=> 3-Phosphonooxypyruvate. 3-Phospho-D-glycerate + NAD+ <=> 3-Phosphonooxypyruvate + NADH + H+ (R01513, EC 1.1.1.95). Catalysed by D-3-phosphoglycerate dehydrogenase / 2-oxoglutarate reductase: EW093_07605.
(2) 3-Phosphonooxypyruvate <=> O-Phospho-L-serine. O-Phospho-L-serine + 2-Oxoglutarate <=> 3-Phosphonooxypyruvate + L-Glutamate (R04173, EC 2.6.1.52). Catalysed by phosphoserine aminotransferase: serC (EW093_07600).
(3) O-Phospho-L-serine => L-Serine. Reaction R00582. No gene is listed for this step.

## Reaction sequence 17 (genes listed for only part of it)
(1) D-Ribulose 5-phosphate + Formaldehyde <=> D-arabino-Hex-3-ulose 6-phosphate. Reaction R05338. No gene is listed for this step.
(2) D-arabino-Hex-3-ulose 6-phosphate <=> D-Fructose 6-phosphate. Reaction R05339. No gene is listed for this step.
(3) D-Fructose 6-phosphate <=> D-Fructose 1,6-bisphosphate. ATP + D-Fructose 6-phosphate <=> ADP + D-Fructose 1,6-bisphosphate (R00756, EC 2.7.1.11). Catalysed by 6-phosphofructokinase 1: EW093_05970; ATP-dependent phosphofructokinase / diphosphate-dependent phosphofructokinase: EW093_10070.
(4) D-Fructose 1,6-bisphosphate <=> D-Glyceraldehyde 3-phosphate. D-Fructose 1,6-bisphosphate <=> Glycerone phosphate + D-Glyceraldehyde 3-phosphate (R01068, EC 4.1.2.13). Catalysed by fructose-bisphosphate aldolase, class II: fbaA (EW093_15315).

## Further reactions
  N-Acetyl-L-citrulline => L-Citrulline. N-Acetyl-L-citrulline + H2O <=> Acetate + L-Citrulline (R09107, EC 3.5.1.16). Catalysed by acetylornithine deacetylase: EW093_01950.
  L-Threonine => 2-Oxobutanoate. L-Threonine <=> 2-Oxobutanoate + Ammonia (R00996, EC 4.3.1.19). Catalysed by threonine dehydratase: ilvA (EW093_04115).
  L-Arginine => L-Ornithine + Urea. L-Arginine + H2O <=> L-Ornithine + Urea (R00551, EC 3.5.3.1). Catalysed by arginase: rocF (EW093_09650).
  O-Phospho-L-homoserine => L-Threonine. O-Phospho-L-homoserine + H2O <=> L-Threonine + Orthophosphate (R01466, EC 4.2.3.1). Catalysed by threonine synthase: EW093_08640.
  Chorismate <=> Prephenate (R01715, EC 5.4.99.5). Catalysed by chorismate mutase: aroH (EW093_14650).
  Phenylpyruvate => L-Phenylalanine. L-Phenylalanine + 2-Oxoglutarate <=> Phenylpyruvate + L-Glutamate (R00694, EC 2.6.1.1, 2.6.1.9). Catalysed by aspartate aminotransferase: EW093_11825; histidinol-phosphate aminotransferase: hisC.
  3-(4-Hydroxyphenyl)pyruvate => L-Tyrosine. L-Tyrosine + 2-Oxoglutarate <=> 3-(4-Hydroxyphenyl)pyruvate + L-Glutamate (R00734, EC 2.6.1.1, 2.6.1.9). Catalysed by aspartate aminotransferase: EW093_11825; histidinol-phosphate aminotransferase: hisC.
  D-Ribose 5-phosphate => 5-Phospho-alpha-D-ribose 1-diphosphate. ATP + D-Ribose 5-phosphate <=> AMP + 5-Phospho-alpha-D-ribose 1-diphosphate (R01049, EC 2.7.6.1). Catalysed by ribose-phosphate pyrophosphokinase: EW093_06520, prs (EW093_10610).
  L-Aspartate 4-semialdehyde => L-2,4-Diaminobutanoate. L-Glutamate + L-Aspartate 4-semialdehyde <=> 2-Oxoglutarate + L-2,4-Diaminobutanoate (R06977, EC 2.6.1.76). Catalysed by diaminobutyrate-2-oxoglutarate transaminase: EW093_09125.
  Pyruvate => Oxaloacetate. ATP + Pyruvate + HCO3- <=> ADP + Orthophosphate + Oxaloacetate (R00344, EC 6.4.1.1). Catalysed by pyruvate carboxylase subunit B: EW093_03305, EW093_07115.
  3-Methyl-2-oxobutanoic acid => alpha-Isopropylmalate. alpha-Isopropylmalate + CoA <=> Acetyl-CoA + 3-Methyl-2-oxobutanoic acid + H2O (R01213, EC 2.3.3.13). Catalysed by 2-isopropylmalate synthase: leuA (EW093_02580), EW093_16415.
  alpha-Isopropylmalate => (2R,3S)-3-Isopropylmalate. (2R,3S)-3-Isopropylmalate <=> alpha-Isopropylmalate (R10170, EC 4.2.1.33). Catalysed by 3-isopropylmalate/(R)-2-methylmalate dehydratase large subunit: EW093_15205; 3-isopropylmalate/(R)-2-methylmalate dehydratase small subunit: EW093_15200.
  (2R,3S)-3-Isopropylmalate => 4-Methyl-2-oxopentanoate. (2R,3S)-3-Isopropylmalate + NAD+ <=> 4-Methyl-2-oxopentanoate + CO2 + NADH + H+ (R10052, EC 1.1.1.85). Catalysed by 3-isopropylmalate dehydrogenase: leuB.
  L-Aspartate <=> Oxaloacetate. L-Aspartate + 2-Oxoglutarate <=> Oxaloacetate + L-Glutamate (R00355, EC 2.6.1.1). Catalysed by aspartate aminotransferase: EW093_11825.
  L-Aspartate => L-Asparagine. ATP + L-Aspartate + Ammonia <=> AMP + Diphosphate + L-Asparagine (R00483, EC 6.3.1.1). Catalysed by aspartate--ammonia ligase: EW093_01625.
  L-Aspartate => L-Asparagine. ATP + L-Aspartate + L-Glutamine + H2O <=> AMP + Diphosphate + L-Asparagine + L-Glutamate (R00578, EC 6.3.5.4). Catalysed by asparagine synthase (glutamine-hydrolysing): EW093_02995.
  L-Glutamate => L-Glutamine. ATP + L-Glutamate + Ammonia <=> ADP + Orthophosphate + L-Glutamine (R00253, EC 6.3.1.2). Catalysed by glutamine synthetase: EW093_14320.
  L-Glutamine => L-Glutamate. 2 L-Glutamate + NADP+ <=> L-Glutamine + 2-Oxoglutarate + NADPH + H+ (R00114, EC 1.4.1.13). Catalysed by glutamate synthase (NADPH) large chain: gltB (EW093_15520); glutamate synthase (NADPH) small chain: gltA (EW093_09685), EW093_15525.
  L-Threonine <=> Glycine. L-Threonine <=> Glycine + Acetaldehyde (R00751, EC 4.1.2.48). Catalysed by threonine aldolase: EW093_06095, EW093_10490.
  Glycine <=> L-Serine. 5,10-Methylenetetrahydrofolate + Glycine + H2O <=> Tetrahydrofolate + L-Serine (R00945, EC 2.1.2.1). Catalysed by glycine hydroxymethyltransferase: EW093_02310.
  L-Serine => Pyruvate. L-Serine <=> Pyruvate + Ammonia (R00220, EC 4.3.1.17, 4.3.1.19). Catalysed by L-serine dehydratase: EW093_09660; threonine dehydratase: ilvA.
  2-Oxoglutarate <=> L-Glutamate. L-Alanine + 2-Oxoglutarate <=> Pyruvate + L-Glutamate (R00258, EC 2.6.1.2). Catalysed by alanine-synthesizing transaminase: EW093_14995.
  (S)-1-Pyrroline-5-carboxylate => L-Proline. L-Proline + NAD+ <=> (S)-1-Pyrroline-5-carboxylate + NADH + H+ (R01248, EC 1.5.1.2). Catalysed by pyrroline-5-carboxylate reductase: proC.
  O-Phospho-L-serine => L-Cysteine. O-Phospho-L-serine + Hydrogen sulfide <=> L-Cysteine + Orthophosphate (R07274, EC 2.5.1.47). Catalysed by cysteine synthase: cysK.
  L-Leucine <=> 4-Methyl-2-oxopentanoate. L-Leucine + 2-Oxoglutarate <=> 4-Methyl-2-oxopentanoate + L-Glutamate (R01090, EC 2.6.1.42). Catalysed by branched-chain amino acid aminotransferase: EW093_10530, EW093_12175.

This pathway is Biosynthesis of amino acids - Thiospirochaeta perfilievii.
KEGG pathway sper01230
Class: Pathway map

## Modules complete in this genome
  Valine/isoleucine biosynthesis, pyruvate => valine / 2-oxobutanoate => isoleucine (M00019)
  Cysteine biosynthesis, serine => cysteine (M00021)
  Shikimate pathway, phosphoenolpyruvate + erythrose-4P => chorismate (M00022)
  Tryptophan biosynthesis, chorismate => tryptophan (M00023)
  Ornithine biosynthesis, glutamate => ornithine (M00028)
  Citrate cycle, first carbon oxidation, oxaloacetate => 2-oxoglutarate (M00010)
  Glycolysis, core module involving three-carbon compounds (M00002)
  PRPP biosynthesis, ribose-5P => PRPP (M00005)
  Proline biosynthesis, glutamate => proline (M00015)
  Methionine biosynthesis, aspartate => homoserine => methionine (M00017)
  Isoleucine biosynthesis, threonine => 2-oxobutanoate => isoleucine (M00570)
  Leucine biosynthesis, 2-oxoisovalerate => 2-oxoisocaproate (M00432)
  Arginine biosynthesis, ornithine => arginine (M00844)
